Organism: Pseudomonas aeruginosa
Category: Metabolite Pathway / Metabolic
Propagated by homology from SMP0001423

## Description
Phospholipids are membrane components in P. aeruginosa. All phospholipids contain sn-glycerol-3-phosphate esterified with fatty acids at the sn-1 and sn-2 positions. The reaction starts from a glycerone phosphate (dihydroxyacetone phosphate) produced in glycolysis. The glycerone phosphate is transformed into an sn-glycerol 3-phosphate (glycerol 3 phosphate) by NADPH-driven glycerol-3-phosphate dehydrogenase. sn-Glycerol 3-phosphate is transformed to a 1-acyl-sn-glycerol 3-phosphate (lysophosphatidic acid). This can be achieved by an sn-glycerol-3-phosphate acyltransferase that interacts either with a long-chain acyl-CoA or with an acyl-[acp]. The 1-acyl-sn-glycerol 3-phosphate is transformed into a 1,2-diacyl-sn-glycerol 3-phosphate (phosphatidic acid) through a 1-acylglycerol-3-phosphate O-acyltransferase. This compound is then converted into a CPD-diacylglycerol through a CTP phosphatidate cytididyltransferase. CPD-diacylglycerol can be transformed either into an L-1-phosphatidylserine or an L-1-phosphatidylglycerol-phosphate through a phosphatidylserine synthase or a phosphatidylglycerophosphate synthase, respectively. The L-1-phosphatidylserine transforms into L-1-phosphatidylethanolamine through a phosphatidylserine decarboxylase. On the other hand, L-1-phosphatidylglycerol-phosphate gets transformed into an L-1-phosphatidyl-glycerol through a phosphatidylglycerophosphatase. These 2 products combine to produce a cardiolipin and an ethanolamine. The L-1 phosphatidyl-glycerol can also interact with cardiolipin synthase resulting in a glycerol and a cardiolipin.

## Reactions
1. Dihydroxyacetone phosphate + Hydrogen Ion + NADPH => NADP + Glycerol 3-phosphate; catalyst: glycerol-3-phosphate dehydrogenase (aerobic); EC 1.1.1.94
2. CDP-DG(19:0cycw7/14:0) + Glycerol 3-phosphate => Cytidine monophosphate + Hydrogen Ion + PGP(19:0cycw7/14:0); EC 2.7.8.5
3. Water + PGP(19:0cycw7/14:0) => PG(19:0cycw7/14:0) + Phosphate; catalyst: phosphatidylglycerophosphatase
4. PG(19:0cycw7/14:0) + PG(19:0cycw7/17:0cycw7) => Glycerol + CL(19:0cycw7/17:0cycw7/19:0cycw7/14:0); catalyst: cardiolipin synthase (clsA); EC 2.7.8.-
5. acyl-[acp] + Glycerol 3-phosphate => a holo-[acyl-carrier protein] + LPA(19:0cycw7/0:0); catalyst: Glycerol-3-phosphate acyltransferase (plsB); EC 2.3.1.15
6. LPA(19:0cycw7/0:0) + 9,10-Methylenehexadecanoyl-CoA => Coenzyme A + PA(19:0cycw7/17:0cycw7)
7. Cytidine triphosphate + Hydrogen Ion + PA(19:0cycw7/17:0cycw7) => CDP-DG(19:0cycw7/17:0cycw7) + Pyrophosphate
8. CDP-DG(19:0cycw7/17:0cycw7) + L-Serine => Cytidine monophosphate + PS(19:0cycw7/17:0cycw7) + Hydrogen Ion
9. PS(19:0cycw7/17:0cycw7) + Hydrogen Ion => Carbon dioxide + PE(19:0cycw7/17:0cycw7); catalyst: Phosphatidylserine decarboxylase proenzyme (psd)
10. PG(19:0cycw7/14:0) + PE(19:0cycw7/17:0cycw7) => Ethanolamine + CL(19:0cycw7/17:0cycw7/19:0cycw7/14:0)
11. LPA(19:0cycw7/0:0) + acyl-[acp] => a holo-[acyl-carrier protein] + PA(19:0cycw7/17:0cycw7); EC 2.3.1.51
12. 11,12-Methyleneoctadecanoyl-CoA + Glycerol 3-phosphate => Coenzyme A + LPA(19:0cycw7/0:0); catalyst: Glycerol-3-phosphate acyltransferase (plsB)

## Linked pathways
Glycolysis and Pyruvate Dehydrogenase (SMP0000807) via Dihydroxyacetone phosphate

## Proteins
Cardiolipin synthase A (clsA, B7V5T6); acyl-[acp]; Phosphatidylserine decarboxylase proenzyme (psd, A6VD70); Glycerol-3-phosphate acyltransferase (plsB, B7V2U0)

## Metabolites
11,12-Methyleneoctadecanoyl-CoA; 9,10-Methylenehexadecanoyl-CoA; CDP-DG(19:0cycw7/14:0); CDP-DG(19:0cycw7/17:0cycw7); CL(19:0cycw7/17:0cycw7/19:0cycw7/14:0); Carbon dioxide; Coenzyme A; Cytidine monophosphate; Cytidine triphosphate; Dihydroxyacetone phosphate; Ethanolamine; Glycerol; Glycerol 3-phosphate; Hydrogen Ion; L-Serine; LPA(19:0cycw7/0:0); NADP; NADPH; PA(19:0cycw7/17:0cycw7); PE(19:0cycw7/17:0cycw7); PG(19:0cycw7/14:0); PG(19:0cycw7/17:0cycw7); PGP(19:0cycw7/14:0); PS(19:0cycw7/17:0cycw7); Phosphate; Pyrophosphate; Water; a holo-[acyl-carrier protein]

## References
PMID 17038190, PMID 28767643, PMID 8654980, PMID 10984043, PMID 19047519

Pathway: Phospholipid Biosynthesis CL(19:0cycw7/17:0cycw7/19:0cycw7/14:0) (SMP0121734, PW123042)